L-aspartate degradation I in an organism or community that the file does not name
Subsystem of TRUNC_100 (petemeng/metagenomics-best-practices), a genome-scale metabolic model of an organism or community that the file does not name. It holds 7 reactions and 3 genes.

1. L-Aspartate:2-oxoglutarate aminotransferase (rxn00260_c0), EC 2.6.1.1, 2.6.1.57, 2.6.1.27
   2-Oxoglutarate + L-Aspartate ⇌ Oxaloacetate + L-Glutamate  (cytosol)
   Genes: TRUNC_100__k141_29874_33 or TRUNC_100__k141_49171_5 or TRUNC_100__k141_55353_4

2. L-Phenylalanine:2-oxoglutarate aminotransferase (rxn00493_c0), EC 2.6.1.1, 2.6.1.57, 2.6.1.27
   2-Oxoglutarate + L-Phenylalanine ⇌ L-Glutamate + Phenylpyruvate  (cytosol)
   Genes: TRUNC_100__k141_29874_33 or TRUNC_100__k141_49171_5 or TRUNC_100__k141_55353_4

3. L-Tyrosine:2-oxoglutarate aminotransferase (rxn00527_c0), EC 2.6.1.1, 2.6.1.57, 2.6.1.27
   2-Oxoglutarate + L-Tyrosine ⇌ L-Glutamate + p-hydroxyphenylpyruvate  (cytosol)
   Genes: TRUNC_100__k141_29874_33 or TRUNC_100__k141_49171_5 or TRUNC_100__k141_55353_4

4. L-Cysteine:2-oxoglutarate aminotransferase (rxn00647_c0), EC 2.6.1.1, 2.6.1.57, 2.6.1.27
   2-Oxoglutarate + L-Cysteine ⇌ L-Glutamate + Mercaptopyruvate  (cytosol)
   Genes: TRUNC_100__k141_29874_33 or TRUNC_100__k141_49171_5 or TRUNC_100__k141_55353_4

5. L-Cysteate:2-oxoglutarate aminotransferase (rxn01757_c0), EC 2.6.1.1, 2.6.1.57, 2.6.1.27
   2-Oxoglutarate + L-Cysteate ⇌ L-Glutamate + 3-Sulfopyruvate  (cytosol)
   Genes: TRUNC_100__k141_29874_33 or TRUNC_100__k141_49171_5 or TRUNC_100__k141_55353_4

6. 3-Sulfino-L-alanine:2-oxoglutarate aminotransferase (rxn01906_c0), EC 2.6.1.1, 2.6.1.57, 2.6.1.27
   2-Oxoglutarate + 3-Sulfinoalanine ⇌ L-Glutamate + 3-Sulfinopyruvate  (cytosol)
   Genes: TRUNC_100__k141_29874_33 or TRUNC_100__k141_49171_5 or TRUNC_100__k141_55353_4

7. L-erythro-4-Hydroxyglutamate:2-oxoglutarate aminotransferase (rxn15507_c0), EC 2.6.1.1, 2.6.1.57, 2.6.1.27
   2-Oxoglutarate + (2S,4R)-2-amino-4-hydroxypentanedioate ⇌ L-Glutamate + (2R)-2-hydroxy-4-oxopentanedioate  (cytosol)
   Genes: TRUNC_100__k141_29874_33 or TRUNC_100__k141_49171_5 or TRUNC_100__k141_55353_4